folate biosynthesis in Caenorhabditis elegans
Subsystem of mergedModel (LewisLabUCSD/celegans_reconciliation), a genome-scale metabolic model of Caenorhabditis elegans. It holds 28 reactions and 14 genes.

1. GTP cyclohydrolase I (R_GTPCI_c), EC 3.5.4.16
   H2O + GTP <=> 2-Amino-4-hydroxy-6-(erythro-1,2,3-trihydroxypropyl)dihydropteridine triphosphate + Formate  (cytosol)
   Genes: cat-4
   Note: Synonyms: none
proteins: F32G8.6
citations:

2. 6-pyruvoyltetrahydropterin synthase (R_PTHPS_c), EC 4.2.3.12
   2-Amino-4-hydroxy-6-(erythro-1,2,3-trihydroxypropyl)dihydropteridine triphosphate => 6-Pyruvoyl-5,6,7,8-tetrahydropterin + Inorganic triphosphate  (cytosol)
   Genes: ptps-1
   Note: Synonyms: 6-pyruvoyl tetrahydrobiopterin synthase, PTPS
proteins: MONOMER909-4571
citations:

3. alkaline phosphatase (R_RXN909_112_c)
   2-Amino-4-hydroxy-6-(erythro-1,2,3-trihydroxypropyl)dihydropteridine triphosphate + 3 H2O <=> Dihydroneopterin + 3 Phosphate + 3 H+  (cytosol)
   Genes: Y105C5B.3
   Note: Synonyms: none
proteins: Y105C5B.3
citations:

4. S-formylglutathione hydrolase (R_SFGTH_c)
   S-Formylglutathione + H2O <=> Formate + H+ + Reduced glutathione  (cytosol)
   Genes: Y48G10A.1
   Note: Synonyms: none
proteins: Y48G10A.1
citations:

5. Formate--tetrahydrofolate ligase (R_FTHFL_c)
   Formate + ATP + 5,6,7,8-Tetrahydrofolate <=> Phosphate + H+ + ADP + 10-Formyltetrahydrofolate  (cytosol)
   Genes: K07E3.4
   Note: Synonyms: Tetrahydrofolic formylase, Tetrahydrofolate formylase, Formyltetrahydrofolate synthetase
proteins: MONOMER909-538
citations:

6. Methenyltetrahydrofolate cyclohydrolase (R_MTHFC_c), EC 1.5.1.15, 3.5.4.9
   H2O + 5,10-Methenyltetrahydrofolate <=> H+ + 10-Formyltetrahydrofolate  (cytosol)
   Genes: K07E3.4 or dao-3
   Note: Synonyms: none
proteins: K07E3.3
citations:

7. RXN 2961 c (R_RXN_2961_c)
   S-hydroxymethylglutathione <=> Formaldehyde + Reduced glutathione  (cytosol)
   Genes: NA
   Note: Synonyms: none
Spontaneous reaction
citations:

8. RXN 2881 c (R_RXN_2881_c)
   5,6,7,8-Tetrahydrofolate + Formaldehyde <=> H2O + 5,10-Methylenetetrahydrofolate  (cytosol)
   Note: Synonyms: none
Spontaneous reaction
citations:

9. Methylenetetrahydrofolate reductase (NADPH) (R_MTHFR2_c), EC 1.5.1.20
   H+ + 5,10-Methylenetetrahydrofolate + NADH => 5-Methyltetrahydrofolate + NAD+  (cytosol)
   Genes: mthf-1
   Note: Synonyms: MTHFR
proteins: MONOMER909-3569
citations:

10. Methylenetetrahydrofolate dehydrogenase (NAD+) (R_MTHFD2_c), EC 1.5.1.15
   5,10-Methylenetetrahydrofolate + NAD+ => NADH + 5,10-Methenyltetrahydrofolate  (cytosol)
   Genes: dao-3
   Note: Synonyms: none
proteins: K07E3.3
citations:

11. GTP cyclohydrolase I (R_GTPCI_n), EC 3.5.4.16
   H2O + GTP <=> 2-Amino-4-hydroxy-6-(erythro-1,2,3-trihydroxypropyl)dihydropteridine triphosphate + Formate  (nucleus)
   Genes: cat-4
   Note: Synonyms: none
proteins: F32G8.6
citations:

12. 6-pyruvoyltetrahydropterin synthase (R_PTHPS_n), EC 4.2.3.12
   2-Amino-4-hydroxy-6-(erythro-1,2,3-trihydroxypropyl)dihydropteridine triphosphate => 6-Pyruvoyl-5,6,7,8-tetrahydropterin + Inorganic triphosphate  (nucleus)
   Genes: ptps-1
   Note: Synonyms: 6-pyruvoyl tetrahydrobiopterin synthase, PTPS
proteins: MONOMER909-4571
citations:

13. Sepiapterin reductase (R_RXN_8853_n)
   6-Pyruvoyl-5,6,7,8-tetrahydropterin + 2 NADPH => Tetrahydrobiopterin + 2 NADP+  (nucleus)
   Note: Synonyms: none
citations:

14. Folatepolyglutamate(n) (R_RXN_3741_c)
   H2O => L-glutamate + folylpolyglutamate(n)  (cytosol)
   Note: Synonyms: none
citations:

15. 7,8-dihydropteroate:L-glutamate ligase (ADP-forming) (R_RXN909_221_c)
   L-glutamate + ATP + 7,8-dihydropteroate => Phosphate + ADP + 7,8-Dihydrofolate  (cytosol)
   Genes: F25B5.6
   Note: Synonyms: none
proteins: F25B5.6
citations:

16. Dihydrofolate reductase (R_DHFR_c), EC 1.5.1.3
   5,6,7,8-Tetrahydrofolate + NADP+ <=> H+ + 7,8-Dihydrofolate + NADPH  (cytosol)
   Genes: dhfr-1
   Note: Synonyms: Tetrahydrofolate dehydrogenase
proteins: C36B1.7
citations:

17. RXN 3742 c (R_RXN_3742_c)
   L-glutamate + ATP => Phosphate + ADP + folylpolyglutamate(n)  (cytosol)
   Genes: F25B5.6
   Note: Synonyms: none
proteins: F25B5.6
citations:

18. Formate--tetrahydrofolate ligase (R_FTHFL_m)
   Formate + ATP + 5,6,7,8-Tetrahydrofolate <=> Phosphate + H+ + ADP + 10-Formyltetrahydrofolate  (mitochondrion)
   Genes: K07E3.4
   Note: Synonyms: Tetrahydrofolic formylase, Tetrahydrofolate formylase, Formyltetrahydrofolate synthetase
proteins: MONOMER909-538
citations:

19. Methenyltetrahydrofolate cyclohydrolase (R_MTHFC_m), EC 1.5.1.15, 3.5.4.9
   H2O + 5,10-Methenyltetrahydrofolate <=> H+ + 10-Formyltetrahydrofolate  (mitochondrion)
   Genes: K07E3.4 or dao-3
   Note: Synonyms: none
proteins: K07E3.3
citations:

20. 7,8-dihydropteroate:L-glutamate ligase (ADP-forming) (R_RXN909_221_m)
   L-glutamate + ATP + 7,8-dihydropteroate => Phosphate + ADP + 7,8-Dihydrofolate  (mitochondrion)
   Genes: F25B5.6
   Note: Synonyms: none
proteins: F25B5.6
citations:

21. 5-formyltetrahydrofolate cyclo-ligase (R_FTHFCL_c), EC 6.3.3.2
   H+ + ATP + 5-Formyltetrahydrofolate => Phosphate + ADP + 5,10-Methenyltetrahydrofolate  (cytosol)
   Genes: Y106G6E.4
   Note: Synonyms: 5-Formyltetrahydrofolate cyclodehydrase, Methenyl-THF synthetase, 5,10-methenyltetrahydrofolate synthetase
proteins: Y106G6E.4
citations:

22. RXN 3742 m (R_RXN_3742_m)
   L-glutamate + ATP => Phosphate + ADP + folylpolyglutamate(n)  (mitochondrion)
   Genes: F25B5.6
   Note: Synonyms: none
proteins: F25B5.6
citations:

23. dihydrofolate reductase (R_RXN909_22_c)
   5,6,7,8-Tetrahydrofolate + 2 NADP+ => 2 H+ + Folate + 2 NADPH  (cytosol)
   Genes: dhfr-1
   Note: Synonyms: none
proteins: C36B1.7
citations:

24. dihydrofolate reductase (R_RXN909_23_c)
   2 H+ + Folate + 2 NADPH => 7,8-Dihydrofolate + 2 NADP+  (cytosol)
   Genes: dhfr-1
   Note: Synonyms: none
proteins: C36B1.7
citations:

25. RXN0 276 c (R_RXN0_276_c)
   NAD+ + S-hydroxymethylglutathione => S-Formylglutathione + H+ + NADH  (cytosol)
   Genes: adh-5 or Y50D4C.2
   Note: Synonyms: none
proteins: MONOMER909-1699
citations:

26. Methylenetetrahydrofolate dehydrogenase (NAD+) (R_MTHFD2_m), EC 1.5.1.15
   5,10-Methylenetetrahydrofolate + NAD+ => NADH + 5,10-Methenyltetrahydrofolate  (mitochondrion)
   Genes: dao-3
   Note: Synonyms: none
proteins: K07E3.3
citations:

27. RXN 7908 c (R_RXN_7908_c)
   Tetrahydrobiopterin-4a-carbinolamine => H2O + 6,7-Dihydrobiopterin  (cytosol)
   Genes: pcbd-1
   Note: Synonyms: none
proteins: T10B11.1
citations:

28. RXN 7908 m (R_RXN_7908_m)
   Tetrahydrobiopterin-4a-carbinolamine => H2O + 6,7-Dihydrobiopterin  (mitochondrion)
   Genes: pcbd-1
   Note: Synonyms: none
proteins: T10B11.1
citations: